One subsystem of minNW_allOutput (diCenzo-GC/Tn-Core), a genome-scale metabolic model of an organism or community that the file does not name: 5 reactions.
The model file names no subsystems; reactions are grouped by the subsystem or pathway that their identifiers have in BiGG, VMH, KEGG or MetaCyc, so a group may be only a fragment of its pathway.

reaction | equation | compartment | EC | gene rule | PMID
dTTP:alpha-D-glucose-1-phosphate thymidylyltransferase | TTP + Glucose-1-phosphate ⇌ dTDPglucose + PPi | cytosol | 2.7.7.24 | - | -
dTDPglucose 4,6-hydro-lyase | dTDPglucose → H2O + dTDP-4-oxo-6-deoxy-D-glucose | cytosol | 4.2.1.46 | - | -
dTDP-4-dehydro-6-deoxy-D-glucose 3,5-epimerase | dTDP-4-oxo-6-deoxy-D-glucose ⇌ dTDP-4-oxo-L-rhamnose | cytosol | 5.1.3.13 | - | -
dTDP-6-deoxy-L-mannose:NADP+ 4-oxidoreductase | NADP + dTDP-rhamnose ⇌ H+ + NADPH + dTDP-4-oxo-L-rhamnose | cytosol | 1.1.1.133 | - | -
ATP:D-glucose 6-phosphotransferase | ATP + D-Glucose ⇌ ADP + D-glucose-6-phosphate | cytosol | 2.7.1.1, 2.7.1.2 | - | -

Subsystem: Streptomycin biosynthesis